One subsystem of Generated by homology with MetaCyc database (JunGeng/Microbiota-D3), a genome-scale metabolic model of Lachnospiraceae bacterium: 4 reactions and 5 genes.

- (R)-3-Hydroxydecanoyl-[acyl-carrier protein] => O-(S-2E-decenoylpantetheine-4'-phosphoryl)-L-serine residue + H2O in the system. (R)3-hydroxydecenoyl-[acp]-[acyl-carrier protein]hydro-lyase (trans-Delta2-decenoyl-[acyl-carrier-protein]-forming);(R)-3-hydroxydecanoyl-[acp] dehydratase;(3R)-3-hydroxydecanoyl-[acyl-carrier protein] dehydratase;3-hydroxydecanoyl-[acp] dehydrase;(3R)-3-hydroxydecanoyl-[acp] dehydratase;3-hydroxydecanoyl-[acyl-carrier-protein] dehydratase (EC 2.3.1.86, 2.3.1.85, 4.2.1.59), encoded by WP_009254851.1.
- O-(S-2E-decenoylpantetheine-4'-phosphoryl)-L-serine residue <=> Cis-delta-3-decenoyl-ACPs in the system. trans-2-decenoyl-ACP isomerase;(2E)-dec-2-enoyl-[acp] isomerase;trans-2-decenoyl-[acyl-carrier-protein] isomerase;trans-2-decenoyl-[acyl-carrier protein] isomerase (EC 5.3.3.14), encoded by WP_009254850.1 or WP_009254851.1.
- Cis-delta-3-decenoyl-ACPs + Malonyl-acyl-carrierprotein- + H+ => Acyl carrier protein + CO2 + O-[S-3-oxo-(5Z-dodecenoylpantetheine)-4'-phosphoryl]-L-serine residue in the system. (5Z)-3-oxo-dodec-5-enoyl-[acp] synthase;beta-keto-cis-Delta5-dodecenoyl-[acp] synthase (EC 2.3.1.179, 2.3.1.41), encoded by WP_009254852.1. PMID 11566998.
- NADPH + H+ + O-[S-3-oxo-(5Z-dodecenoylpantetheine)-4'-phosphoryl]-L-serine residue => NADP+ + O-[S-(3R)-hydroxy-(5Z)-dodecenoylpantetheine-4'-phosphoryl]-L-serine residue in the system. 3-oxo-cis-Delta5-dodecenoyl-[acp] reductase (EC 1.1.1.100), encoded by WP_009253731.1 or WP_009254853.1.

Subsystem: (5Z)-dodecenoate biosynthesis I